376_genome (pavan-kumar-s/community_modelling): adenosine deoxyribonucleotides de novo biosynthesis
Organism: an organism or community that the file does not name
17 reactions and 1 gene.

1. ATP:2'-deoxy-5-hydroxymethylcytidine-5'-diphosphate phosphotransferase (rxn00107_c0), EC 2.7.4.6
   ATP + 2'-Deoxy-5-hydroxymethylcytidine-5'-diphosphate ⇌ ADP + 2'-Deoxy-5-hydroxymethylcytidine-5'-triphosphate  (cytosol)
   Genes: NODE_10_151721_151263

2. ATP:UDP phosphotransferase (rxn00117_c0), EC 2.7.4.6
   ATP + UDP ⇌ ADP + UTP  (cytosol)
   Genes: NODE_10_151721_151263

3. ATP:GDP phosphotransferase (rxn00237_c0), EC 2.7.4.6
   ATP + GDP ⇌ ADP + GTP  (cytosol)
   Genes: NODE_10_151721_151263

4. ATP:nucleoside-diphosphate phosphotransferase (rxn00238_c0), EC 2.7.4.6
   ATP + NDP ⇌ ADP + NTP  (cytosol)
   Genes: NODE_10_151721_151263

5. ATP:CDP phosphotransferase (rxn00409_c0), EC 2.7.4.6
   ATP + CDP ⇌ ADP + CTP  (cytosol)
   Genes: NODE_10_151721_151263

6. ATP:IDP phosphotransferase (rxn00515_c0), EC 2.7.4.6
   ATP + IDP ⇌ ADP + ITP  (cytosol)
   Genes: NODE_10_151721_151263

7. ATP:dTDP phosphotransferase (rxn01512_c0), EC 2.7.4.6
   ATP + dTDP ⇌ ADP + TTP  (cytosol)
   Genes: NODE_10_151721_151263

8. ATP:dIDP phosphotransferase (rxn02517_c0), EC 2.7.4.6
   ATP + dIDP ⇌ ADP + dITP  (cytosol)
   Genes: NODE_10_151721_151263

9. ATP:dADP phosphotransferase (rxn00839_c0), EC 2.7.4.6
   ATP + dADP ⇌ ADP + dATP  (cytosol)
   Genes: NODE_10_151721_151263

10. ATP:dGDP phosphotransferase (rxn01353_c0), EC 2.7.4.6
   ATP + dGDP ⇌ ADP + dGTP  (cytosol)
   Genes: NODE_10_151721_151263

11. ATP:dCDP phosphotransferase (rxn01673_c0), EC 2.7.4.6
   ATP + dCDP ⇌ ADP + dCTP  (cytosol)
   Genes: NODE_10_151721_151263

12. ATP:dUDP phosphotransferase (rxn01678_c0), EC 2.7.4.6
   ATP + dUDP ⇌ ADP + dUTP  (cytosol)
   Genes: NODE_10_151721_151263

13. 2'-Deoxyadenosine 5'-diphosphate:oxidized-thioredoxin 2'-oxidoreductase (rxn05231_c0), EC 1.17.4.1
   ADP + trdrd → H2O + dADP + trdox  (cytosol)

14. 2'-Deoxyribonucleoside diphosphate:oxidized-thioredoxin 2'-oxidoreductase (rxn06641_c0), EC 1.17.4.1
   H2O + trdox + 2'-Deoxyribonucleoside diphosphate ⇌ trdrd + Ribonucleoside diphosphate  (cytosol)

15. 2'-Deoxyguanosine 5'-diphosphate:oxidized-thioredoxin 2'-oxidoreductase (rxn05233_c0), EC 1.17.4.1
   GDP + trdrd → H2O + dGDP + trdox  (cytosol)

16. 2'-Deoxyuridine 5'-diphosphate:oxidized-thioredoxin 2'-oxidoreductase (rxn06075_c0), EC 1.17.4.1
   UDP + trdrd → H2O + dUDP + trdox  (cytosol)

17. 2'-Deoxycytidine diphosphate:oxidized-thioredoxin 2'-oxidoreductase (rxn06076_c0), EC 1.17.4.1
   CDP + trdrd → H2O + dCDP + trdox  (cytosol)